Methionine Metabolism in an organism or community that the file does not name
Subsystem of ZS_bin_21_pep (JianfengLiu1/Biohydrogen_GEMs_iMeta), a genome-scale metabolic model of an organism or community that the file does not name. It holds 10 reactions and 3 genes.
The model file names no subsystems; reactions are grouped by the subsystem or pathway that their identifiers have in BiGG, VMH, KEGG or MetaCyc, so a group may be only a fragment of its pathway.

reaction | equation | compartment | EC | gene rule | PMID
HSST: Homoserine O-succinyltransferase | L-Homoserine + Succinyl-CoA → O-Succinyl-L-homoserine + CoA | cytosol | 2.3.1.46 | - | -
SHSL1: O-succinylhomoserine lyase (L-cysteine) | L-Cysteine + O-Succinyl-L-homoserine → L-Cystathionine + H+ + Succinate | cytosol | 2.5.1.48 | - | -
CYSTGL: Cystathionine g lyase | L-Cystathionine + H2O → 2-Oxobutanoate + L-Cysteine + Ammonium | cytosol | 4.4.1.1 | - | -
CYSTL: Cystathionine b-lyase | L-Cystathionine + H2O → L-Homocysteine + Ammonium + Pyruvate | cytosol | 4.4.1.8 | ZS_bin_21_GM000851 | -
AHCi: Adenosylhomocysteinase | S-Adenosyl-L-homocysteine + H2O ⇌ Adenosine + L-Homocysteine | cytosol | 3.3.1.1 | ZS_bin_21_GM000405 | -
CYSTS: Cystathionine beta synthase | L-Homocysteine + L-Serine → L-Cystathionine + H2O | cytosol | 4.2.1.22 | - | -
HCYSMT: Homocysteine S-methyltransferase | S-Adenosyl-L-methionine + L-Homocysteine → S-Adenosyl-L-homocysteine + H+ + L-Methionine | cytosol | 2.1.1.10 | ZS_bin_21_GM000819 | -
METAT: Methionine adenosyltransferase | ATP + H2O + L-Methionine → S-Adenosyl-L-methionine + Phosphate + Diphosphate | cytosol | 2.5.1.6 | - | -
SHSL2r: O-succinylhomoserine lyase (H2S) | Hydrogen sulfide + O-Succinyl-L-homoserine ⇌ H+ + L-Homocysteine + Succinate | cytosol | 2.5.1.-, 2.5.1.48 | - | -
METS_1: Methionine synthase | 5-Methyltetrahydrofolate + L-Homocysteine → L-Methionine + 5,6,7,8-Tetrahydrofolate | cytosol | 2.1.1.13 | - | -

Genes: ZS_bin_21_GM000405, ZS_bin_21_GM000851, ZS_bin_21_GM000819